One subsystem of AGORA2 Lactococcus lactis subsp lactis KF147, a genome-scale metabolic model of Lactococcus lactis subsp lactis KF147, version 2.01: 63 reactions and 26 genes.
Reactions are grouped by the subsystem they have in other AGORA2 strains.

reaction | equation | compartment | EC | gene rule | PMID
CDP-glycerol polyglycerophosphate glycerophosphotransferase | N-Acetyl-beta-D-mannosaminyl-1,4-N-acetyl-D- glucosaminyldiphosphoundecaprenol + 45 CDPglycerol <-> 45 CMP + 45 H+ + Prenol-45n teichoic acid | cytoplasm | - | unknown gene and LLKF_RS04870 | -
D-alanine-polyphosphoribitol ligase | 45 D-alanine + 45 ATP + Prenol-45n teichoic acid -> 45 AMP + 45 H2O + 45 Diphosphate + Prenol-45n teichoic acid-alanine substituted | cytoplasm | - | LLKF_RS06675 and LLKF_RS06680 and LLKF_RS06670 and LLKF_RS06685 | -
Teichoic acid D-alanine substituted export | Peptidoglycan polymer (n-1 subunits) + Prenol-45n teichoic acid-alanine substituted <-> glycerol teichoic acid (n=45), linked, D-ala substituted + Undecaprenyl phosphate | cytoplasm | - | LLKF_RS04800 and LLKF_RS04795 | -
UDP-N-acetylglucosamine:undecaprenylphosphate N-acetylglucosamine -1-phosphate transferase | UDP-N-acetyl-alpha-D-glucosamine(2-) + Undecaprenyl phosphate -> UMP + Undecaprenyl diphospho N-acetyl-glucosamine | cytoplasm | 2.7.8.33 | LLKF_RS09820 | -
Minor teichoic acid synthesis (n=30) | H2O + 30 UDP-N-acetyl-D-galactosamine(2-) + 30 UDPglucose <-> minor teichoic acid (acetylgalactosamine glucose phosphate, n=30) + 30 UDP + 30 UMP | cytoplasm | - | - | -
phospho-N-acetylmuramoyl-pentapeptide-transferase (gamma-glutamate) | UDP-N-acetylmuramoyl-L-alanyl-gamma-D-glutamyl-L-lysyl-D-alanyl-D-alanine + Undecaprenyl phosphate -> Undecaprenyl-diphospho-N-acetylmuramoyl-L-alanyl-gamma-D-glutamyl-L-lysyl-D-alanyl-D-alanine + UMP | cytoplasm | 2.7.8.13 | LLKF_RS04540 | -
UDP-N-acetylglucosamine-N-acetylmuramyl-(pentapeptide)pyrophosphoryl-undecaprenol N-acetylglucosamine transferase | Undecaprenyl-diphospho-N-acetylmuramoyl-L-alanyl-gamma-D-glutamyl-L-lysyl-D-alanyl-D-alanine + UDP-N-acetyl-alpha-D-glucosamine(2-) -> H+ + Undecaprenyl-diphospho-N-acetylmuramoyl-(N-acetylglucosamine)-L-alanyl-gamma-D-glutamyl-L-lysyl-D-alanyl-D-alanine + UDP | cytoplasm | 2.4.1.227 | LLKF_RS08705 | -
glutamine synthetase (uaaGgla) | ATP + Ammonium + Undecaprenyl-diphospho-N-acetylmuramoyl-(N-acetylglucosamine)-L-alanyl-gamma-D-glutamyl-L-lysyl-D-alanyl-D-alanine -> ADP + H+ + phosphate + Undecaprenyl-diphospho-N-acetylmuramoyl-(N-acetylglucosamine)-L-alanyl-D-isoglutaminyl-L-lysyl-D-alanyl-D-alanine | cytoplasm | 6.3.1.2 | LLKF_RS12415 | -
phospho-N-acetylmuramoyl-pentapeptide-transferase (meso-2,6-diaminopimelate) | Undecaprenyl phosphate + UDP-N-acetylmuramoyl-L-alanyl-D-glutamyl-meso-2,6-diaminopimeloyl-D-alanyl-D-alanine -> Undecaprenyl-diphospho-N-acetylmuramoyl-L-alanyl-D-glutamyl-meso-2,6-diaminopimeloyl-D-alanyl-D-alanine + UMP | cytoplasm | 2.7.8.13 | LLKF_RS04540 | -
UDP-N-acetylglucosamine-N-acetylmuramyl-(pentapeptide)pyrophosphoryl-undecaprenol N-acetylglucosamine transferase | UDP-N-acetyl-alpha-D-glucosamine(2-) + Undecaprenyl-diphospho-N-acetylmuramoyl-L-alanyl-D-glutamyl-meso-2,6-diaminopimeloyl-D-alanyl-D-alanine -> H+ + Undecaprenyl-diphospho-N-acetylmuramoyl-(N-acetylglucosamine)-L-ala-D-glu-meso-2,6-diaminopimeloyl-D-ala-D-ala + UDP | cytoplasm | 2.4.1.227 | LLKF_RS08705 | -
glutamine synthetase (uaagmda) | ATP + Ammonium + Undecaprenyl-diphospho-N-acetylmuramoyl-(N-acetylglucosamine)-L-ala-D-glu-meso-2,6-diaminopimeloyl-D-ala-D-ala -> ADP + H+ + phosphate + Undecaprenyl-diphospho-N-acetylmuramoyl-(N-acetylglucosamine)-L-alanyl-D-glutaminyl-meso-2,6-diaminopimeloyl-D-alanyl-D-alanine | cytoplasm | 6.3.1.2 | LLKF_RS12415 | -
Peptidoglycan subunit synthesis | Peptidoglycan polymer (n-1 subunits) + H+ + Undecaprenyl-diphospho-N-acetylmuramoyl-(N-acetylglucosamine)-L-ala-D-glu-meso-2,6-diaminopimeloyl-D-ala-D-ala -> Peptidoglycan polymer (n subunits) + CO2 + Undecaprenyl diphosphate | cytoplasm | - | LLKF_RS02650 or LLKF_RS02225 or LLKF_RS11805 | -
undecaprenyl-diphosphatase | H2O + Undecaprenyl diphosphate -> H+ + phosphate + Undecaprenyl phosphate | cytoplasm | 3.6.1.27 | LLKF_RS12245 | -
Teichoic acid glucose substituted export | Peptidoglycan polymer (n-1 subunits) + Prenol-45n teichoic acid-glucose substituted <-> glycerol teichoic acid (n=45), linked, glucose substituted + Undecaprenyl phosphate | cytoplasm | - | LLKF_RS04800 and LLKF_RS04795 | -
Teichoic acid unsubstituted export | Peptidoglycan polymer (n-1 subunits) + Prenol-45n teichoic acid <-> glycerol teichoic acid (n=45), linked, unsubstituted + Undecaprenyl phosphate | cytoplasm | - | LLKF_RS04800 and LLKF_RS04795 | -
Polyglycerol-phosphate alpha-glucosyltransferase | Prenol-45n teichoic acid + 45 UDPglucose <-> 45 H+ + Prenol-45n teichoic acid-glucose substituted + 45 UDP | cytoplasm | - | LLKF_RS07870 or LLKF_RS07865 | -
glucosamine-1-phosphate N-acetyltransferase | Acetyl-CoA + D-Glucosamine 1-phosphate -> N-Acetyl-D-glucosamine 1-phosphate + CoA + H+ | cytoplasm | 2.3.1.157 | 684738.3.2089_5_4.peg | -
glutamine synthetase (uaaAgld) | ATP + Ammonium + Undecaprenyl-diphospho-N-acetylmuramoyl-(N-acetylglucosamine)-L-alanyl-D-glutamyl-L-lysyl-D-alanyl-D-alanine -> ADP + H+ + phosphate + Undecaprenyl-diphospho-N-acetylmuramoyl-(N-acetylglucosamine)-L-alanyl-D-glutaminyl-L-lysyl-D-alanyl-D-alanine | cytoplasm | 6.3.1.2 | LLKF_RS12415 | -
Hexadecanoyl(palmitoyl)-glycerol-3-phosphate O-acyltransferase | Glycerol 3-phosphate + fa6coa,Iso-C16:0 CoA Isohexadecanoyl-CoA <-> 1-hexadecanoyl-sn-glycerol 3-phosphate + CoA | cytoplasm | - | LLKF_RS05125 and LLKF_RS00265 | -
isoheptadecanoyl-UDP-glucosyltransferase (monoglucosyl) | 1,2-Diisoheptadecanoyl-sn-glycerol + UDPglucose <-> H+ + Monoglucosyl-1,2 diisoheptadecanoylglycerol + UDP | cytoplasm | - | - | -
isoheptadecanoyl-UDP-glucosyltransferase (diglucosyl) | Monoglucosyl-1,2 diisoheptadecanoylglycerol + UDPglucose <-> Diglucosyl-1,2 diisoheptadecanoylglycerol + H+ + UDP | cytoplasm | - | - | -
isoheptadecanoyl-lipoteichoic acid synthesis (n=24), linked, unsubstituted | 24 CDPglycerol + Diglucosyl-1,2 diisoheptadecanoylglycerol <-> 24 CMP + 24 H+ + Isoheptadecanoyllipoteichoic acid (n=24), linked, unsubstituted | cytoplasm | 2.7.8.12 | - | -
Isoheptadecanoyl-lipoteichoic acid synthesis n=24 linked glucose substituted | Isoheptadecanoyllipoteichoic acid (n=24), linked, unsubstituted + 24 UDPglucose <-> 24 H+ + Isoheptadecanoyllipoteichoic acid (n=24), linked, glucose substituted + 24 UDP | cytoplasm | - | LLKF_RS07865 or LLKF_RS07870 | -
Isoheptadecanoyl-lipoteichoic acid synthesis n=24 unlinked D-alanine substituted | 24 D-alanine + 24 ATP + Isoheptadecanoyllipoteichoic acid (n=24), linked, unsubstituted -> 24 AMP + 24 H2O + Isoheptadecanoyllipoteichoic acid (n=24), linked, D-alanine substituted + 24 Diphosphate | cytoplasm | - | LLKF_RS06670 | -
isoheptadecanoyl-lipoteichoic acid synthesis (n=24), linked, N-acetylglucosamine substituted | Isoheptadecanoyllipoteichoic acid (n=24), linked, unsubstituted + 24 UDP-N-acetyl-alpha-D-glucosamine(2-) <-> 24 H+ + Isoheptadecanoyllipoteichoic acid (n=24), linked, N-acetyl-D-glucosamine + 24 UDP | cytoplasm | 2.7.8.- | LLKF_RS09820 | -
phosphoglucosamine mutase | D-Glucosamine 1-phosphate <-> D-Glucosamine 6-phosphate | cytoplasm | 5.4.2.10 | 684738.3.487_3.peg | -
Stearoyl-glycerol-3-phosphate O-acyltransferase | Glycerol 3-phosphate + Stearoyl-CoA (n-C18:0CoA) -> 1-octadecanoyl-sn-glycerol 3-phosphate + CoA | cytoplasm | - | LLKF_RS05125 and LLKF_RS00265 | -
Stearoyl-UDP-glucosyltransferase monoglucosyl | 1,2-Diacyl-sn-glycerol (dioctadecanoyl, n-C18:0) + UDPglucose -> H+ + Monoglucosyl-1,2 distearoylglycerol + UDP | cytoplasm | - | - | -
Stearoyl-UDP-glucosyltransferase diglucosyl | Monoglucosyl-1,2 distearoylglycerol + UDPglucose -> Diglucosyl-1,2 distearoylglycerol + H+ + UDP | cytoplasm | - | - | -
stearoyl-lipoteichoic acid synthesis (n=24), linked, unsubstituted | 24 CDPglycerol + Diglucosyl-1,2 distearoylglycerol <-> 24 CMP + 24 H+ + Stearoyllipoteichoic acid (n=24), linked, unsubstituted | cytoplasm | 2.7.8.12 | - | -
Stearoyl-lipoteichoic acsd synthesis n=24 linked glucose substituted | Stearoyllipoteichoic acid (n=24), linked, unsubstituted + 24 UDPglucose <-> 24 H+ + Stearoyllipoteichoic acid (n=24), linked, glucose substituted + 24 UDP | cytoplasm | - | LLKF_RS07865 or LLKF_RS07870 | -
Stearoyl-lipoteichoic acid synthesis n=24 unlinked D-alanine substituted | 24 D-alanine + 24 ATP + Stearoyllipoteichoic acid (n=24), linked, unsubstituted -> 24 AMP + 24 H2O + 24 Diphosphate + Stearoyllipoteichoic acid (n=24), linked, D-alanine substituted | cytoplasm | - | LLKF_RS06670 | -
stearoyl-lipoteichoic acid synthesis (n=24), linked, N-acetylglucosamine substituted | Stearoyllipoteichoic acid (n=24), linked, unsubstituted + 24 UDP-N-acetyl-alpha-D-glucosamine(2-) <-> 24 H+ + Stearoyllipoteichoic acid (n=24), linked, N-acetyl-D-glucosamine + 24 UDP | cytoplasm | 2.7.8.- | LLKF_RS09820 | -
Tetradecanoyl-CoA(myristoyl)-glycerol-3-phosphate O-acyltransferase | Glycerol 3-phosphate + Tetradecanoyl-CoA (n-C14:0CoA) <-> 1-tetradecanoyl-sn-glycerol 3-phosphate + CoA | cytoplasm | - | LLKF_RS00265 and LLKF_RS05125 | -
DTDP-4-Dehydrorhamnose 3, 5-Epimerase | dTDP-4-dehydro-6-deoxy-alpha-D-glucose(2-) -> dTDP-4-dehydro-6-deoxy-L-mannose(2-) | cytoplasm | 5.1.3.13 | LLKF_RS00985 | -
anteisoheptadecanoyl-lipoteichoic acid synthesis (n=24), linked, unsubstituted | 24 CDPglycerol + Diglucosyl-1,2 dianteisoheptadecanoylglycerol <-> Anteisoheptadecanoyllipoteichoic acid (n=24), linked, unsubstituted + 24 CMP + 24 H+ | cytoplasm | 2.7.8.12 | - | -
Anteisoheptadecanoyl-lipoteichoic acid synthesis n=24 linked glucose substituted | Anteisoheptadecanoyllipoteichoic acid (n=24), linked, unsubstituted + 24 UDPglucose <-> Anteisoheptadecanoyllipoteichoic acid (n=24), linked, glucose substituted + 24 H+ + 24 UDP | cytoplasm | - | LLKF_RS07870 or LLKF_RS07865 | -
Anteisoheptadecanoyl-lipoteichoic acid synthesis n=24 unlinked D-alanine substituted | Anteisoheptadecanoyllipoteichoic acid (n=24), linked, unsubstituted + 24 D-alanine + 24 ATP -> Anteisoheptadecanoyllipoteichoic acid (n=24), linked, D-alanine substituted + 24 AMP + 24 H2O + 24 Diphosphate | cytoplasm | - | LLKF_RS06670 | -
anteisoheptadecanoyl-lipoteichoic acid synthesis (n=24), linked, N-acetylglucosamine substituted | Anteisoheptadecanoyllipoteichoic acid (n=24), linked, unsubstituted + 24 UDP-N-acetyl-alpha-D-glucosamine(2-) <-> Anteisoheptadecanoyllipoteichoic acid (n=24), linked, N-acetyl-D-glucosamine + 24 H+ + 24 UDP | cytoplasm | 2.7.8.- | LLKF_RS09820 | -
Myristoyl-lipoteichoic acid synthesis n=24 linked glucose substituted | Myristoyllipoteichoic acid (n=24), linked, unsubstituted + 24 UDPglucose <-> 24 H+ + Myristoyllipoteichoic acid (n=24), linked, glucose substituted + 24 UDP | cytoplasm | - | LLKF_RS07865 or LLKF_RS07870 | -
Palmitoyl-lipoteichoic acid synthesis n=24 linked glucose substituted | Palmitoyllipoteichoic acid (n=24), linked, unsubstituted + 24 UDPglucose <-> 24 H+ + Palmitoyllipoteichoic acid (n=24), linked, glucose substituted + 24 UDP | cytoplasm | - | LLKF_RS07870 or LLKF_RS07865 | -
Anteisopentadecanoyl-lipoteichoic acid synthesis n=24 linked glucose substituted | Anteisopentadecanoyllipoteichoic acid (n=24), linked, unsubstituted + 24 UDPglucose <-> Anteisopentadecanoyllipoteichoic acid (n=24), linked, glucose substituted + 24 H+ + 24 UDP | cytoplasm | - | LLKF_RS07865 or LLKF_RS07870 | -
Isotetradecanoyl-lipoteichoic acid synthesis n=24 linked glucose substituted | Isotetradecanoyllipoteichoic acid (n=24), linked, unsubstituted + 24 UDPglucose <-> 24 H+ + Isotetradecanoyllipoteichoic acid (n=24), linked, glucose substituted + 24 UDP | cytoplasm | - | LLKF_RS07870 or LLKF_RS07865 | -
Isopentadecanoyl-lipoteichoic acid synthesis n=24 linked glucose substituted | Isopentadecanoyllipoteichoic acid (n=24), linked, unsubstituted + 24 UDPglucose <-> 24 H+ + Isopentadecanoyllipoteichoic acid (n=24), linked, glucose substituted + 24 UDP | cytoplasm | - | LLKF_RS07865 or LLKF_RS07870 | -
Isohexadecanoyl-lipoteichoic acid synthesis n=24 linked glucose substituted | Isohexadecanoyllipoteichoic acid (n=24), linked, unsubstituted + 24 UDPglucose <-> 24 H+ + Isohexadecanoyllipoteichoic acid (n=24), linked, glucose substituted + 24 UDP | cytoplasm | - | LLKF_RS07865 or LLKF_RS07870 | -
Myristoyl-lipoteichoic acid synthesis n=24 unlinked D-alanine substituted | 24 D-alanine + 24 ATP + Myristoyllipoteichoic acid (n=24), linked, unsubstituted -> 24 AMP + 24 H2O + Myristoyllipoteichoic acid (n=24), linked, D-alanine substituted + 24 Diphosphate | cytoplasm | - | LLKF_RS06670 | -
Palmitoyl-lipoteichoic acid synthesis n=24 unlinked D-alanine substituted | 24 D-alanine + 24 ATP + Palmitoyllipoteichoic acid (n=24), linked, unsubstituted -> 24 AMP + 24 H2O + Palmitoyllipoteichoic acid (n=24), linked, D-alanine substituted + 24 Diphosphate | cytoplasm | - | LLKF_RS06670 | -
Anteisopentadecanoyl-lipoteichoic acid synthesis n=24 unlinked D-alanine substituted | Anteisopentadecanoyllipoteichoic acid (n=24), linked, unsubstituted + 24 D-alanine + 24 ATP -> Anteisopentadecanoyllipoteichoic acid (n=24), linked, D-alanine substituted + 24 AMP + 24 H2O + 24 Diphosphate | cytoplasm | - | LLKF_RS06670 | -
Isotetradecanoyl-lipoteichoic acid synthesis n=24 unlinked D-alanine substituted | 24 D-alanine + 24 ATP + Isotetradecanoyllipoteichoic acid (n=24), linked, unsubstituted -> 24 AMP + 24 H2O + Isotetradecanoyllipoteichoic acid (n=24), linked, D-alanine substituted + 24 Diphosphate | cytoplasm | - | LLKF_RS06670 | -
Isopentadecanoyl-lipoteichoic acid synthesis n=24 unlinked D-alanine substituted | 24 D-alanine + 24 ATP + Isopentadecanoyllipoteichoic acid (n=24), linked, unsubstituted -> 24 AMP + 24 H2O + Isopentadecanoyllipoteichoic acid (n=24), linked, D-alanine substituted + 24 Diphosphate | cytoplasm | - | LLKF_RS06670 | -
Isohexadecanoyl-lipoteichoic acid synthesis n=24 unlinked D-alanine substituted | 24 D-alanine + 24 ATP + Isohexadecanoyllipoteichoic acid (n=24), linked, unsubstituted -> 24 AMP + 24 H2O + Isohexadecanoyllipoteichoic acid (n=24), linked, D-alanine substituted + 24 Diphosphate | cytoplasm | - | LLKF_RS06670 | -
myristoyl-lipoteichoic acid synthesis (n=24), linked, N-acetylglucosamine substituted | Myristoyllipoteichoic acid (n=24), linked, unsubstituted + 24 UDP-N-acetyl-alpha-D-glucosamine(2-) <-> 24 H+ + Myristoyllipoteichoic acid (n=24), linked, N-acetyl-D-glucosamine + 24 UDP | cytoplasm | 2.7.8.- | LLKF_RS09820 | -
palmitoyl-lipoteichoic acid synthesis (n=24), linked, N-acetylglucosamine substituted | Palmitoyllipoteichoic acid (n=24), linked, unsubstituted + 24 UDP-N-acetyl-alpha-D-glucosamine(2-) <-> 24 H+ + Palmitoyllipoteichoic acid (n=24), linked, N-acetyl-D-glucosamine + 24 UDP | cytoplasm | 2.7.8.- | LLKF_RS09820 | -
anteisopentadecanoyl-lipoteichoic acid synthesis (n=24), linked, N-acetylglucosamine substituted | Anteisopentadecanoyllipoteichoic acid (n=24), linked, unsubstituted + 24 UDP-N-acetyl-alpha-D-glucosamine(2-) <-> Anteisopentadecanoyllipoteichoic acid (n=24), linked, N-acetyl-D-glucosamine + 24 H+ + 24 UDP | cytoplasm | 2.7.8.- | LLKF_RS09820 | -
isotetradecanoyl-lipoteichoic acid synthesis (n=24), linked, N-acetylglucosamine substituted | Isotetradecanoyllipoteichoic acid (n=24), linked, unsubstituted + 24 UDP-N-acetyl-alpha-D-glucosamine(2-) <-> 24 H+ + Isotetradecanoyllipoteichoic acid (n=24), linked, N-acetyl-D-glucosamine + 24 UDP | cytoplasm | 2.7.8.- | LLKF_RS09820 | -
isopentadecanoyl-lipoteichoic acid synthesis (n=24), linked, N-acetylglucosamine substituted | Isopentadecanoyllipoteichoic acid (n=24), linked, unsubstituted + 24 UDP-N-acetyl-alpha-D-glucosamine(2-) <-> 24 H+ + Isopentadecanoyllipoteichoic acid (n=24), linked, N-acetyl-D-glucosamine + 24 UDP | cytoplasm | 2.7.8.- | LLKF_RS09820 | -
isohexadecanoyl-lipoteichoic acid synthesis (n=24), linked, N-acetylglucosamine substituted | Isohexadecanoyllipoteichoic acid (n=24), linked, unsubstituted + 24 UDP-N-acetyl-alpha-D-glucosamine(2-) <-> 24 H+ + Isohexadecanoyllipoteichoic acid (n=24), linked, N-acetyl-D-glucosamine + 24 UDP | cytoplasm | 2.7.8.- | LLKF_RS09820 | -
UDP-N-acetylenolpyruvoylglucosamine reductase | H+ + NADPH + UDP-N-acetyl-3-O-(1-carboxyvinyl)-D-glucosamine -> NADP+ + UDP-N-acetylmuramate | cytoplasm | 1.1.1.158 | LLKF_RS06025 | -
UDP-N-acetylmuramoyl-L-alanine synthetase | L-alanine + ATP + UDP-N-acetylmuramate -> ADP + H+ + phosphate + UDP-N-acetylmuramoyl-L-alanine | cytoplasm | 6.3.2.8 | LLKF_RS11165 | -
UDP-N-acetylmuramoyl-L-alanyl-D-glutamate synthetase | ATP + D-Glutamate + UDP-N-acetylmuramoyl-L-alanine -> ADP + H+ + phosphate + UDP-N-acetylmuramoyl-L-alanyl-D-glutamate | cytoplasm | 6.3.2.9 | LLKF_RS08710 | -
UDP-N-acetylmuramoyl-L-alanyl-D-glutamyl-meso-2,6-diaminopimelate synthetase | meso-2,6-Diaminoheptanedioate + ATP + UDP-N-acetylmuramoyl-L-alanyl-D-glutamate -> ADP + H+ + phosphate + UDP-N-acetylmuramoyl-L-alanyl-D-gamma-glutamyl-meso-2,6-diaminopimelate | cytoplasm | 6.3.2.13 | - | -
UDP-N-acetylmuramoyl-L-alanyl-D-glutamyl-meso-2,6-diaminopimeloyl-D-alanyl-D-alanine synthetase | D-Alanyl-D-alanine + ATP + UDP-N-acetylmuramoyl-L-alanyl-D-gamma-glutamyl-meso-2,6-diaminopimelate -> ADP + H+ + phosphate + UDP-N-acetylmuramoyl-L-alanyl-D-glutamyl-meso-2,6-diaminopimeloyl-D-alanyl-D-alanine | cytoplasm | 6.3.2.15 | - | -
Undecaprenyl diphosphate synthase | Farnesyl diphosphate + 8 Isopentenyl diphosphate -> 8 Diphosphate + Undecaprenyl diphosphate | cytoplasm | 2.5.1.31 | LLKF_RS11925 | -

Subsystem: Cell wall biosynthesis